One subsystem of AGORA2 Bacillus cereus HuA2 1, a genome-scale metabolic model of Bacillus cereus HuA2 1, version 2.01: 26 reactions and 16 genes.

1. Chorismate pyruvate lyase, EC 4.1.3.40
   chorismate -> 4-hydroxybenzoate + Pyruvate  (cytosol)

2. Hydroxybenzoate octaprenyltransferase, EC 2.5.1.39
   4-hydroxybenzoate + all-trans-Octaprenyl diphosphate -> 3-Octaprenyl-4-hydroxybenzoate + Diphosphate  (cytosol)

3. Octaprenyl-hydroxybenzoate decarboxylase, EC 4.1.1.-
   3-Octaprenyl-4-hydroxybenzoate + H+ -> 2-Octaprenylphenol + CO2  (cytosol)

4. 2-Octaprenylphenol hydroxylase (anaerobic)
   2-Octaprenylphenol + 2 ATP + 3 H2O + NAD+ -> 2-Octaprenyl-6-hydroxyphenol + 2 ADP + 3 H+ + NADH + 2 phosphate  (cytosol)

5. 2-octaprenyl-6-hydroxyphenol methylase, EC 2.1.1.222, 2.1.1.64
   2-Octaprenyl-6-hydroxyphenol + S-Adenosyl-L-methionine -> 2-Octaprenyl-6-methoxyphenol + S-Adenosyl-L-homocysteine + H+  (cytosol)
   Genes: IG3_RS03240 or WP_002134980.1

6. 2-octaprenyl-6-methoxyphenol hydroxylase (anaerobic), EC 1.14.13.-
   2-Octaprenyl-6-methoxyphenol + 2 ATP + 3 H2O + NAD+ -> 2-Octaprenyl-6-methoxy-1,4-benzoquinol + 2 ADP + 3 H+ + NADH + 2 phosphate  (cytosol)

7. 2-Octaprenyl-6-methoxy-benzoquinol methylase, EC 2.1.1.201
   2-Octaprenyl-6-methoxy-1,4-benzoquinol + S-Adenosyl-L-methionine -> 2-Octaprenyl-3-methyl-6-methoxy- 1,4-benzoquinol + S-Adenosyl-L-homocysteine + H+  (cytosol)

8. 2-Octaprenyl-3-methyl-6-methoxy-1,4-benzoquinol hydroxylase (anaerobic), EC 1.14.13.-
   2-Octaprenyl-3-methyl-6-methoxy- 1,4-benzoquinol + 2 ATP + 3 H2O + NAD+ -> 2-Octaprenyl-3-methyl-5-hydroxy-6-methoxy-1,4-benzoquinol + 2 ADP + 3 H+ + NADH + 2 phosphate  (cytosol)

9. 3-Dimethylubiquinonol 3-methyltransferase, EC 2.1.1.64
   2-Octaprenyl-3-methyl-5-hydroxy-6-methoxy-1,4-benzoquinol + S-Adenosyl-L-methionine -> S-Adenosyl-L-homocysteine + H+ + Ubiquinol-8  (cytosol)

10. S-adenosylmethione,2-demthylmenaquinone methyltransferase (menaquinone 7)
   S-Adenosyl-L-homocysteine + Menaquinol 7 + NADP+ -> 2-Demethylmenaquinone 7 + S-Adenosyl-L-methionine + NADPH  (cytosol)

11. 1,4-dihydroxy-2-naphthoate polyprenyltransferase, EC 2.5.1.74
   2-Demethylmenaquinone 7 + CO2 + NADH + Diphosphate -> 1,4-Dihydroxy-2-naphthoate + all-trans-Heptaprenyl diphosphate + NAD+  (cytosol)

12. 1,4-dihydroxy-2-naphthoate octaprenyltransferase (EC 2.5.1.74)
   1,4-Dihydroxy-2-naphthoate + Phytyl diphosphate <-> CO2 + Demethylphylloquinone + H+ + Diphosphate  (cytosol)
   Genes: WP_002067873.1

13. 2-heptaprenyl-1,4-naphthoquinone methyltransferase (EC 2.1.1.163), EC 2.1.1.-
   S-Adenosyl-L-methionine + Demethylphylloquinone <-> S-Adenosyl-L-homocysteine + H+ + phylloquinone  (cytosol)
   Genes: (IG3_RS13835 or IG3_RS00485) or (WP_002134980.1 or IG3_RS03240)

14. 1,4-dihydroxy-2-naphthoate octaprenyltransferase
   1,4-Dihydroxy-2-naphthoate + all-trans-Octaprenyl diphosphate -> 2-Demethylmenaquinone 8 + CO2 + H+ + Diphosphate  (cytosol)
   Genes: 1053201.3.4561.peg

15. S-adenosylmethione:2-demthylmenaquinone methyltransferase (menaquinone 8)
   2-Demethylmenaquinone 8 + S-Adenosyl-L-methionine -> S-Adenosyl-L-homocysteine + H+ + Menaquinone 8  (cytosol)
   Genes: IG3_RS00485 or IG3_RS13835

16. 1,4-dihydroxy-2-naphthoate octaprenyltransferase, EC 2.5.1.74
   1,4-Dihydroxy-2-naphthoate + H+ + all-trans-Octaprenyl diphosphate -> 2-Demethylmenaquinol 8 + CO2 + Diphosphate  (cytosol)
   Genes: WP_002067873.1

17. S-adenosylmethione:2-demthylmenaquinole methyltransferase (menaquinone 8), EC 2.1.1.163
   2-Demethylmenaquinol 8 + S-Adenosyl-L-methionine -> S-Adenosyl-L-homocysteine + H+ + Menaquinol 8  (cytosol)

18. 2 succinyl 6 hydroxy 2 4 cyclohexadiene 1 carboxylate synthase, EC 4.2.99.20, 2.2.1.9
   2-Oxoglutarate + H+ + Isochorismate <-> 2-Succinyl-6-hydroxy-2,4-cyclohexadiene-1-carboxylate + CO2 + Pyruvate  (cytosol)

19. O-succinylbenzoate-CoA synthase, EC 4.2.1.-
   2-Succinyl-6-hydroxy-2,4-cyclohexadiene-1-carboxylate -> H2O + o-Succinylbenzoate  (cytosol)
   Genes: 1053201.3.4554.peg

20. o-succinylbenzoate-CoA ligase, EC 6.2.1.26
   ATP + CoA + o-Succinylbenzoate -> AMP + Diphosphate + O-Succinylbenzoyl-CoA  (cytosol)
   Genes: 1053201.3.4555.peg

21. 1,4-dihydroxy-2-naphthoyl-CoA synthase
   H+ + O-Succinylbenzoyl-CoA -> 1,4-Dihydroxy-2-naphthoyl-CoA + H2O  (cytosol)
   Genes: IG3_RS22050 or (WP_002136444.1 or IG3_RS10095)

22. 1,4-dihydroxy-2-naphthoyl-CoA hydrolase
   1,4-Dihydroxy-2-naphthoyl-CoA + H2O -> CoA + 1,4-Dihydroxy-2-naphthoate + H+  (cytosol)
   Genes: 1053201.3.5227.peg

23. naphthoate synthase, EC 4.1.3.36
   O-Succinylbenzoyl-CoA -> CoA + 1,4-Dihydroxy-2-naphthoate  (cytosol)
   Genes: 1053201.3.4557.peg

24. isochorismate synthase, EC 5.4.99.6
   chorismate <-> Isochorismate  (cytosol)
   Genes: 1053201.3.4560.peg

25. 2-succinyl-5-enolpyruvyl-6-hydroxy-3-cyclohexene-1-carboxylic-acid synthase, EC 2.2.1.9
   2-Oxoglutarate + H+ + Isochorismate -> 2-Succinyl-5-enolpyruvyl-6-hydroxy-3-cyclohexene-1-carboxylate + CO2  (cytosol)
   Genes: 1053201.3.4559.peg

26. 2-succinyl-6-hydroxy-2,4-cyclohexadiene-1-carboxylate synthase, EC 4.2.99.20
   2-Succinyl-5-enolpyruvyl-6-hydroxy-3-cyclohexene-1-carboxylate -> 2-Succinyl-6-hydroxy-2,4-cyclohexadiene-1-carboxylate + Pyruvate  (cytosol)
   Genes: 1053201.3.4558.peg

Genes: IG3_RS00485, IG3_RS13835, WP_002067873.1, 1053201.3.4561.peg, IG3_RS22050, WP_002136444.1, IG3_RS10095, 1053201.3.4560.peg, 1053201.3.5227.peg, 1053201.3.4557.peg, IG3_RS03240, WP_002134980.1, 1053201.3.4559.peg, 1053201.3.4558.peg, 1053201.3.4555.peg, 1053201.3.4554.peg

Subsystem: Ubiquinone and other terpenoid-quinone biosynthesis